Model Exported from COBRA Toolbox (maranasgroup/iPotri3463): Reactions with no subsystem (part 8 of 15)
Organism: an organism or community that the file does not name
2054 reactions and 3018 genes.

971. dUTP transfer reaction
   dUTP (dutp_c[c][L]) <-> dUTP (dutp_g[g][L])  (unknownCompartment1)

972. Histidinol dehydrogenase (EC-1.1.1.23)
   H2O + 2 NAD + histidinol -> 2 NADH + 3 H + L-histidine  (unknownCompartment1)
   Genes: COBRAProtein2322 or COBRAProtein408

973. histidine decarboxylase (EC-4.1.1.22)
   H + L-histidine <-> CO2 + histamine  (unknownCompartment1)
   Genes: COBRAProtein470 or COBRAProtein1164

974. histamine transfer reaction
   histamine (histamine_c[c][L]) <-> histamine (histamine_p[p][L])  (unknownCompartment1)

975. H2O transfer (extracellular to cytosol)
   H2O (water_e[e][L]) <-> H2O (water_c[c][L])  (unknownCompartment1)

976. H2O transfer reaction
   H2O (water_c[c][L]) <-> H2O (water_m[m][L])  (unknownCompartment1)

977. arsenite transfer reaction
   arsenite (cpd_763_c[c][L]) <-> arsenite (cpd_763_g[g][L])  (unknownCompartment1)

978. ADP-ribose pyrophosphatase (EC-3.6.1.53)
   H2O + ADP-D-ribose <-> 2 H + AMP + D-ribofuranose 5-phosphate  (unknownCompartment1)
   Genes: COBRAProtein2872 or COBRAProtein2717 or COBRAProtein1078 or COBRAProtein125 or COBRAProtein727 or COBRAProtein1228 or COBRAProtein332 or COBRAProtein886 or COBRAProtein1737 or COBRAProtein149 or COBRAProtein2815 or COBRAProtein3080 or COBRAProtein3172 or COBRAProtein2399 or COBRAProtein2899 or COBRAProtein1400 or COBRAProtein705 or COBRAProtein2368 or COBRAProtein2816 or COBRAProtein2777 or COBRAProtein2040

979. D-ribofuranose 5-phosphate transfer reaction
   D-ribofuranose 5-phosphate (cpd_15317_c[c][L]) <-> D-ribofuranose 5-phosphate (cpd_15317_p[p][L])  (unknownCompartment1)

980. D-ribofuranose 5-phosphate transfer reaction
   D-ribofuranose 5-phosphate (cpd_15317_c[c][L]) <-> D-ribofuranose 5-phosphate (cpd_15317_x[x][L])  (unknownCompartment1)

981. (Z)-1-(glutathion-S-yl)-N-hydroxy-2-phenylethan-1-imine transfer reaction
   (Z)-1-(glutathion-S-yl)-N-hydroxy-2-phenylethan-1-imine (cpd_12384_c[c][L]) <-> (Z)-1-(glutathion-S-yl)-N-hydroxy-2-phenylethan-1-imine (cpd_12384_g[g][L])  (unknownCompartment1)

982. Cadmium-transporting ATPase (EC-3.6.3.46)
   H2O + ATP + Cd2 -> H + ADP + phosphate + Cd2  (unknownCompartment1)
   Genes: COBRAProtein1536 or COBRAProtein875 or COBRAProtein3114 or COBRAProtein844 or COBRAProtein2201 or COBRAProtein417 or COBRAProtein3329 or COBRAProtein1089 or COBRAProtein2142 or COBRAProtein2822 or COBRAProtein2402 or COBRAProtein1665 or COBRAProtein50 or COBRAProtein1467 or COBRAProtein3295 or COBRAProtein563 or COBRAProtein2718 or COBRAProtein463 or COBRAProtein2579

983. Cd2 transfer reaction
   Cd2 (cd2_c[c][L]) <-> Cd2 (cd2_m[m][L])  (unknownCompartment1)

984. Cadmium-transporting ATPase (EC-3.6.3.46)
   H2O + ATP + Cd2 -> H + ADP + phosphate + Cd2  (unknownCompartment1)
   Genes: COBRAProtein1536 or COBRAProtein875 or COBRAProtein3114 or COBRAProtein844 or COBRAProtein2201 or COBRAProtein417 or COBRAProtein3329 or COBRAProtein1089 or COBRAProtein2142 or COBRAProtein2822 or COBRAProtein2402 or COBRAProtein1665 or COBRAProtein50 or COBRAProtein1467 or COBRAProtein3295 or COBRAProtein563 or COBRAProtein2718 or COBRAProtein463 or COBRAProtein2579

985. Cd2 transfer reaction
   Cd2 (cd2_c[c][L]) <-> Cd2 (cd2_x[x][L])  (unknownCompartment1)

986. Cadmium-transporting ATPase (EC-3.6.3.46)
   H2O + ATP + Cd2 -> H + ADP + phosphate + Cd2  (unknownCompartment1)
   Genes: COBRAProtein1536 or COBRAProtein875 or COBRAProtein3114 or COBRAProtein844 or COBRAProtein2201 or COBRAProtein417 or COBRAProtein3329 or COBRAProtein1089 or COBRAProtein2142 or COBRAProtein2822 or COBRAProtein2402 or COBRAProtein1665 or COBRAProtein50 or COBRAProtein1467 or COBRAProtein3295 or COBRAProtein563 or COBRAProtein2718 or COBRAProtein463 or COBRAProtein2579

987. beta-galactosidase (EC-3.2.1.23)
   H2O + galactan -> alpha-D-galactose  (unknownCompartment1)
   Genes: COBRAProtein664 or COBRAProtein1071 or COBRAProtein1356 or COBRAProtein665 or COBRAProtein1810 or COBRAProtein810 or COBRAProtein3160 or COBRAProtein1351 or COBRAProtein26 or COBRAProtein3018 or COBRAProtein2532 or COBRAProtein972 or COBRAProtein23 or COBRAProtein956 or COBRAProtein192 or COBRAProtein1196 or COBRAProtein22 or COBRAProtein2204 or COBRAProtein849 or COBRAProtein1924 or COBRAProtein3455 or COBRAProtein477 or COBRAProtein662 or COBRAProtein1158 or COBRAProtein1561 or COBRAProtein1493

988. galactokinase (EC-2.7.1.6)
   alpha-D-galactose + ATP -> H + ADP + alpha-D-galactose 1-phosphate  (unknownCompartment1)
   Genes: COBRAProtein1701 or COBRAProtein2078

989. UTPhexose-1-phosphate uridylyltransferase
   H + UTP + alpha-D-galactose 1-phosphate -> diphosphate + UDP-alpha-D-galactose  (unknownCompartment1)
   Genes: COBRAProtein475 or COBRAProtein1160 or COBRAProtein3269 or COBRAProtein1435

990. UDP-galactose:myo-inositol 3-alpha-D-galactosyltransferase (EC-2.4.1.123)
   UDP-alpha-D-galactose + myo-inositol -> H + UDP + galactinol  (unknownCompartment1)
   Genes: COBRAProtein2448 or COBRAProtein1987 or COBRAProtein1020 or COBRAProtein2670 or COBRAProtein2449 or COBRAProtein1777 or COBRAProtein1700 or COBRAProtein2079 or COBRAProtein573 or COBRAProtein3457

991. raffinose synthase (EC-2.4.1.82)
   galactinol + sucrose -> myo-inositol + raffinose  (unknownCompartment1)
   Genes: COBRAProtein2578 or COBRAProtein1278 or COBRAProtein1971 or COBRAProtein994 or COBRAProtein1577 or COBRAProtein2867 or COBRAProtein1968 or COBRAProtein1970 or COBRAProtein2904 or COBRAProtein3219 or COBRAProtein2812 or COBRAProtein1969 or COBRAProtein2817 or COBRAProtein1268 or COBRAProtein3004

992. galactosylxylosylprotein 3-beta-galactosyltransferase (EC-2.4.1.134)
   UDP-alpha-D-galactose + a protein-3-O-(beta-D-galactosyl-(1-gt4)-beta-D-xylosyl)-L-serine <-> H + UDP + a protein-3-O-(beta-D-galactosyl-(1-gt3)-beta-D-galactosyl-(1-gt4)-beta-D-xylosyl)-L-serine  (unknownCompartment1)
   Genes: COBRAProtein1985 or COBRAProtein1376 or COBRAProtein2185 or COBRAProtein1458 or COBRAProtein1235 or COBRAProtein2708 or COBRAProtein344 or COBRAProtein89 or COBRAProtein3194 or COBRAProtein2762 or COBRAProtein1431 or COBRAProtein2386 or COBRAProtein2252 or COBRAProtein756 or COBRAProtein2094 or COBRAProtein2081 or COBRAProtein2279 or COBRAProtein1580 or COBRAProtein1150 or COBRAProtein2796 or COBRAProtein839 or COBRAProtein3299 or COBRAProtein1688 or COBRAProtein486 or COBRAProtein3122 or COBRAProtein3152 or COBRAProtein391 or COBRAProtein2875 or COBRAProtein614

993. a protein-3-O-(beta-D-galactosyl-(1-gt3)-beta-D-galactosyl-(1-gt4)-beta-D-xylosyl)-L-serine transfer reaction
   a protein-3-O-(beta-D-galactosyl-(1-gt3)-beta-D-galactosyl-(1-gt4)-beta-D-xylosyl)-L-serine (gal_gal_xyl_proteins_c[c][L]) <-> a protein-3-O-(beta-D-galactosyl-(1-gt3)-beta-D-galactosyl-(1-gt4)-beta-D-xylosyl)-L-serine (gal_gal_xyl_proteins_g[g][L])  (unknownCompartment1)

994. L-arogenate transfer reaction
   L-arogenate (cpd_659_c[c][L]) <-> L-arogenate (cpd_659_m[m][L])  (unknownCompartment1)

995. arogenate dehydrogenase (EC-1.3.1.78)
   NADP + L-arogenate -> NADPH + CO2 + L-tyrosine  (unknownCompartment1)
   Genes: COBRAProtein1672 or COBRAProtein654 or COBRAProtein193 or COBRAProtein1273

996. Cu() exporting ATPase (EC-3.6.3.54)
   H2O + ATP + Cu -> H + ADP + phosphate + Cu  (unknownCompartment1)
   Genes: COBRAProtein1337 or COBRAProtein153 or COBRAProtein700 or COBRAProtein106 or COBRAProtein652 or COBRAProtein745 or COBRAProtein195

997. Cu transfer reaction
   Cu (cu_c[c][L]) <-> Cu (cu_m[m][L])  (unknownCompartment1)

998. Cu() exporting ATPase (EC-3.6.3.54)
   H2O + ATP + Cu -> H + ADP + phosphate + Cu  (unknownCompartment1)
   Genes: COBRAProtein1337 or COBRAProtein153 or COBRAProtein700 or COBRAProtein106 or COBRAProtein652 or COBRAProtein745 or COBRAProtein195

999. Cu transfer reaction
   Cu (cu_c[c][L]) <-> Cu (cu_p[p][L])  (unknownCompartment1)

1000. a 1-(1-alkenyl)-sn-glycero-3-phosphocholine transfer reaction
   a 1-(1-alkenyl)-sn-glycero-3-phosphocholine (cpd_563_c[c][L]) <-> a 1-(1-alkenyl)-sn-glycero-3-phosphocholine (cpd_563_m[m][L])  (unknownCompartment1)

1001. Plasmalogen synthase (EC-2.3.1.25)
   an acyl-CoA + a 1-(1-alkenyl)-sn-glycero-3-phosphocholine <-> H + CoA + a plasmenylcholine  (unknownCompartment1)
   Genes: (COBRAProtein538 and COBRAProtein2638) or COBRAProtein521 or COBRAProtein2613

1002. a plasmenylcholine transfer reaction
   a plasmenylcholine (plasmenylcholine_c[c][L]) <-> a plasmenylcholine (plasmenylcholine_m[m][L])  (unknownCompartment1)

1003. 1-oleyl-2-lyso-phosphatidate transfer reaction
   1-oleyl-2-lyso-phosphatidate (l_1_lysophosphatidate_c[c][L]) <-> 1-oleyl-2-lyso-phosphatidate (l_1_lysophosphatidate_p[p][L])  (unknownCompartment1)

1004. 1-acylglycerol-3-phosphate O-acyltransferase
   palmitoyl-CoA + 1-oleyl-2-lyso-phosphatidate -> CoA + 1-oleoyl-2-palmitoylglycerol-3-phosphate  (unknownCompartment1)
   Genes: COBRAProtein1394 or COBRAProtein3257 or COBRAProtein2902 or COBRAProtein520 or COBRAProtein233 or COBRAProtein2611 or COBRAProtein1906 or COBRAProtein1843 or COBRAProtein440 or COBRAProtein3378 or COBRAProtein2272 or COBRAProtein3377 or COBRAProtein1270 or COBRAProtein1199 or COBRAProtein3376

1005. phosphatidate phosphatase
   H2O + 1-oleoyl-2-palmitoylglycerol-3-phosphate -> phosphate + 1-oleoyl-2-palmitoyl-glycerol  (unknownCompartment1)
   Genes: COBRAProtein2052 or COBRAProtein2927 or COBRAProtein2931 or COBRAProtein895 or COBRAProtein2596 or COBRAProtein1401 or COBRAProtein1724 or COBRAProtein1341 or COBRAProtein1418 or COBRAProtein1120 or COBRAProtein2909 or COBRAProtein3069 or COBRAProtein730 or COBRAProtein1494 or COBRAProtein2053

1006. monogalactosyldiacylglycerol synthase
   UDP-alpha-D-galactose + 1-oleoyl-2-palmitoyl-glycerol -> UDP + H + 1-18:1-2-16:0-monogalactosyldiacylglycerol  (unknownCompartment1)
   Genes: COBRAProtein1463 or COBRAProtein1275 or COBRAProtein3216 or COBRAProtein3115

1007. 1-18:1-2-16:0-monogalactosyldiacylglycerol lipase (EC-3.1.1.26)
   H2O + 1-18:1-2-16:0-monogalactosyldiacylglycerol -> H + oleate + sn-1-lyso-2-16:0-monogalactosyldiacylglycerol  (unknownCompartment1)
   Genes: COBRAProtein2653 or COBRAProtein580

1008. acyl-CoA synthetase (EC-6.2.1.3)
   CoA + ATP + oleate -> diphosphate + AMP + oleoyl-CoA  (unknownCompartment1)
   Genes: COBRAProtein1904 or COBRAProtein2024 or COBRAProtein758 or COBRAProtein1154 or COBRAProtein1110 or COBRAProtein785 or COBRAProtein1706 or COBRAProtein574 or COBRAProtein482 or COBRAProtein2455 or COBRAProtein86 or COBRAProtein176 or COBRAProtein1505 or COBRAProtein1518 or COBRAProtein2071 or COBRAProtein786 or COBRAProtein2720 or COBRAProtein57 or COBRAProtein1517 or COBRAProtein648 or COBRAProtein2721 or COBRAProtein3001

1009. (18:1)-LPA to (18:1-18:1) PA
   18:1 Lyso PA + oleoyl-CoA -> CoA + H + CDP-DAG(18:1/18:1)  (unknownCompartment1)

1010. (18:1-18:1) PA to (18:1-18:1)-DAG
   H2O + CDP-DAG(18:1/18:1) -> H + phosphate + Diacylglycerol(18:1/18:1)  (unknownCompartment1)

1011. (18:1-18:1)-DAG to (18:1-18:1)-MGDG
   UDP-alpha-D-galactose + Diacylglycerol(18:1/18:1) -> UDP + H + MGDG(16:0/18:1)  (unknownCompartment1)

1012. (18:1-18:1)-MGDG to (18:1-18:1)-DGDG
   UDP-alpha-D-galactose + MGDG(16:0/18:1) <-> UDP + H + DGDG(18:1/18:1)  (unknownCompartment1)

1013. 18:1-18:1-DGDG to 18:1-18:2-DGDG
   DGDG(18:1/18:1) -> 2 H + DGDG(18:1/18:2)  (unknownCompartment1)

1014. 18:1-18:2-DGDG to 18:2-18:2-DGDG
   DGDG(18:1/18:2) -> 2 H + 1-18:2-2-18:2-digalactosyldiacylglycerol  (unknownCompartment1)

1015. 18:1-18:1-MGDG to 18:1-18:2-MGDG
   MGDG(16:0/18:1) -> 2 H + MGDG(18:1/18:2)  (unknownCompartment1)

1016. 18:1-18:2-MGDG to 18:2-18:2-MGDG
   MGDG(18:1/18:2) -> 2 H + 1-18:2-2-18:2-monogalactosyldiacylglycerol  (unknownCompartment1)

1017. 18:1 LPA synthesis
   2 H + sn-glycerol 3-phosphate + oleoyl-CoA <-> CoA + 18:1 Lyso PA  (unknownCompartment1)

1018. (16:0)-LPA to (16:0-18:1) PA
   2 H + 1-palmitoylglycerol 3-phosphate + oleoyl-CoA -> CoA + 16:0-18:1 PA  (unknownCompartment1)

1019. (16:0-18:1) PA to (16:0-18:1)-DAG
   H2O + 16:0-18:1 PA -> 2 H + phosphate + DAG(16:0/18:1)  (unknownCompartment1)

1020. (16:0-18:1)-DAG to (16:0-18:1)-MGDG
   UDP-alpha-D-galactose + DAG(16:0/18:1) <-> UDP + H + MGDG(16:0/18:1)  (unknownCompartment1)

1021. (16:0-18:1)-MGDG to (16:0-18:1)-DGDG
   UDP-alpha-D-galactose + MGDG(16:0/18:1) <-> UDP + H + 1-18:1-2-16:0-digalactosyldiacylglycerol  (unknownCompartment1)

1022. (16:0-18:2)-DGDG to (16:0-18:3)-DGDG
   1-18:1-2-16:0-digalactosyldiacylglycerol -> 2 H + 1-16:0-2-18:2-digalactosyldiacylglycerol  (unknownCompartment1)

1023. glycerol-3-phosphate 1-O-acyltransferase
   sn-glycerol 3-phosphate + oleoyl-CoA -> CoA + 1-oleyl-2-lyso-phosphatidate  (unknownCompartment1)
   Genes: COBRAProtein130 or COBRAProtein1173 or COBRAProtein1929 or COBRAProtein977 or COBRAProtein575 or COBRAProtein1657 or COBRAProtein2128 or COBRAProtein1305 or COBRAProtein1402 or COBRAProtein2648 or COBRAProtein2910 or COBRAProtein2956

1024. Glycerol-3-phosphate 1-O-acyltransferase (EC-2.3.1.15)
   sn-glycerol 3-phosphate + oleoyl-CoA -> CoA + 1-oleyl-2-lyso-phosphatidate  (unknownCompartment1)
   Genes: COBRAProtein1657 or COBRAProtein1173 or COBRAProtein2648 or COBRAProtein977 or COBRAProtein575 or COBRAProtein130 or COBRAProtein2128 or COBRAProtein1305 or COBRAProtein1402 or COBRAProtein1929 or COBRAProtein2910 or COBRAProtein2956

1025. oleamide hydrolase (EC-3.5.1.99)
   H2O + oleamide <-> ammonium + oleate  (unknownCompartment1)
   Genes: COBRAProtein249 or COBRAProtein1073 or COBRAProtein1559

1026. K transfer (extracellular to cytosol)
   K (k_e[e][L]) <-> K (k_c[c][L])  (unknownCompartment1)

1027. arsenite-translocating ATPase (EC-3.6.3.16)
   H2O + ATP + arsenite -> H + ADP + phosphate + arsenite  (unknownCompartment1)
   Genes: COBRAProtein1636 or COBRAProtein2152 or COBRAProtein540 or COBRAProtein2640

1028. arsenite-translocating ATPase (EC-3.6.3.16)
   H2O + ATP + arsenite -> H + ADP + phosphate + arsenite  (unknownCompartment1)
   Genes: COBRAProtein1636 or COBRAProtein2152 or COBRAProtein540 or COBRAProtein2640

1029. cellobiose glucosidase
   H2O + esculin <-> esculetin + beta-D-glucopyranose  (unknownCompartment1)
   Genes: COBRAProtein2374 or COBRAProtein2784

1030. esculetin transfer reaction
   esculetin (cpd_8097_c[c][L]) <-> esculetin (cpd_8097_er[er][L])  (unknownCompartment1)

1031. aldose 1-epimerase (EC-5.1.3.3)
   alpha-D-glucopyranose <-> beta-D-glucopyranose  (unknownCompartment1)
   Genes: COBRAProtein931 or COBRAProtein3031 or COBRAProtein2855 or COBRAProtein3079 or COBRAProtein1248 or COBRAProtein3033 or COBRAProtein902 or COBRAProtein3032 or COBRAProtein3066 or COBRAProtein2434 or COBRAProtein2370

1032. NADH kinase (EC-2.7.1.86)
   ATP + NADH -> NADPH + H + ADP  (unknownCompartment1)
   Genes: COBRAProtein229 or COBRAProtein1840 or COBRAProtein3399 or COBRAProtein2249 or COBRAProtein3400

1033. dihydrolipoamide dehydrogenase (EC-1.8.1.4)
   an apo BCAA dehydrogenase E2 protein N6-dihydrolipoyl-L-lysine + NAD <-> H + NADH + an apo BCAA dehydrogenase E2 protein N6-lipoyl-L-lysine  (unknownCompartment1)
   Genes: COBRAProtein3364 or COBRAProtein1964 or COBRAProtein1161 or COBRAProtein2080 or COBRAProtein2072 or COBRAProtein1802 or COBRAProtein1067 or COBRAProtein1699 or COBRAProtein1705 or COBRAProtein1801

1034. 3-methyl-2-oxobutanoate dehydrogenase (S)-2-methylbutanoyl-transferring) (EC-1.2.4.4)
   H + an apo BCAA dehydrogenase E2 protein N6-lipoyl-L-lysine + (S)-3-methyl-2-oxopentanoate -> CO2 + an apo BCAA dehydrogenase E2 protein N6-S-2-methylbutanoyldihydrolipoyl-L-lysine  (unknownCompartment1)
   Genes: COBRAProtein3364 or COBRAProtein1964 or COBRAProtein1161 or COBRAProtein1802 or COBRAProtein1067 or COBRAProtein1699 or COBRAProtein1801

1035. dihydrolipoyllysine-residue (2-methylbutanoyl)transferase (EC-2.3.1.168)
   an apo BCAA dehydrogenase E2 protein N6-dihydrolipoyl-L-lysine + 2-methylbutanoyl-CoA <-> CoA + an apo BCAA dehydrogenase E2 protein N6-S-2-methylbutanoyldihydrolipoyl-L-lysine  (unknownCompartment1)
   Genes: COBRAProtein3364 or COBRAProtein1964 or COBRAProtein1161 or COBRAProtein1802 or COBRAProtein1067 or COBRAProtein1699 or COBRAProtein1801

1036. Zn2 transfer (extracellular to cytosol)
   Zn2 (zn2_e[e][L]) <-> Zn2 (zn2_c[c][L])  (unknownCompartment1)

1037. pyridoxine kinase (EC-2.7.1.35)
   ATP + pyridoxine -> H + ADP + pyridoxine 5-phosphate  (unknownCompartment1)
   Genes: COBRAProtein3078

1038. pyridoxine 5'-phosphate oxidase (EC-1.4.3.5)
   oxygen + pyridoxine 5-phosphate -> hydrogen peroxide + pyridoxal 5-phosphate  (unknownCompartment1)
   Genes: COBRAProtein552 or COBRAProtein2655 or COBRAProtein496

1039. pyridoxal phosphatase (EC-3.1.3.74)
   H2O + pyridoxal 5-phosphate -> phosphate + pyridoxal  (unknownCompartment1)
   Genes: COBRAProtein1751 or COBRAProtein562 or COBRAProtein1295 or COBRAProtein213 or COBRAProtein2662 or COBRAProtein2023 or COBRAProtein1823 or COBRAProtein3321

1040. palmitoleoyl-acp thioesterase (EC-3.1.2.14)
   H2O + a palmitoleoyl-acp -> 2 H + a holo-acyl-carrier protein + palmitoleate  (unknownCompartment1)
   Genes: COBRAProtein1369 or COBRAProtein1723 or COBRAProtein2054 or COBRAProtein1368 or COBRAProtein2414 or COBRAProtein3177

1041. sinapoyl coenzyme A reductase reductase
   NADPH + H + sinapoyl-CoA <-> NADP + CoA + sinapaldehyde  (unknownCompartment1)
   Genes: COBRAProtein40 or COBRAProtein44 or COBRAProtein45

1042. sinapaldehyde transfer reaction
   sinapaldehyde (sinapaldehyde_c[c][L]) <-> sinapaldehyde (sinapaldehyde_m[m][L])  (unknownCompartment1)

1043. sinapoyl coenzyme A reductase reductase
   H + NADPH + sinapoyl-CoA <-> NADP + CoA + sinapaldehyde  (unknownCompartment1)
   Genes: COBRAProtein40 or COBRAProtein44 or COBRAProtein45

1044. dihydrolipoyl dehydrogenase
   NAD + a pyruvate dehydrogenase E2 protein N6-dihydrolipoyl-L-lysine -> NADH + H + a pyruvate dehydrogenase E2 protein N6-lipoyl-L-lysine  (unknownCompartment1)
   Genes: COBRAProtein2080 or COBRAProtein1699 or COBRAProtein2072 or COBRAProtein1705

1045. dGTP transfer reaction
   dGTP (dgtp_c[c][L]) <-> dGTP (dgtp_g[g][L])  (unknownCompartment1)

1046. CMP transfer reaction
   CMP (cmp_c[c][L]) <-> CMP (cmp_x[x][L])  (unknownCompartment1)

1047. UDP phosphatase (EC-3.6.1.6)
   H2O + UDP -> H + phosphate + UMP  (unknownCompartment1)
   Genes: COBRAProtein2095 or COBRAProtein2487 or COBRAProtein1012 or COBRAProtein3453 or COBRAProtein2811 or COBRAProtein1687 or COBRAProtein1944 or COBRAProtein3263 or COBRAProtein2488 or COBRAProtein3262 or COBRAProtein3261

1048. UMP/CMP kinase (EC-2.7.4.14, 2.7.4.22)
   ATP + UMP <-> ADP + UDP  (unknownCompartment1)
   Genes: COBRAProtein1326 or COBRAProtein2160 or COBRAProtein2433 or COBRAProtein554 or COBRAProtein2614 or COBRAProtein1056 or COBRAProtein1571 or COBRAProtein1622 or COBRAProtein2853 or COBRAProtein2657 or COBRAProtein522

1049. UDP transfer reaction
   UDP (udp_c[c][L]) <-> UDP (udp_p[p][L])  (unknownCompartment1)

1050. ATPase (EC-3.6.4.6,EC-3.6.1.3,EC-3.6.1.15)
   H2O + ATP -> H + ADP + phosphate  (unknownCompartment1)
   Genes: COBRAProtein25 or COBRAProtein814 or COBRAProtein1109 or COBRAProtein984 or COBRAProtein2221 or COBRAProtein2765 or COBRAProtein2410 or COBRAProtein834 or COBRAProtein2683 or COBRAProtein752 or COBRAProtein2345 or COBRAProtein1101 or COBRAProtein2753 or COBRAProtein1963 or COBRAProtein2220 or COBRAProtein2337 or COBRAProtein2349 or COBRAProtein2195 or COBRAProtein2178 or COBRAProtein1601 or COBRAProtein78 or COBRAProtein1533 or COBRAProtein1001 or COBRAProtein2346 or COBRAProtein1523 or COBRAProtein3427 or COBRAProtein590 or COBRAProtein94 or COBRAProtein1358 or COBRAProtein2347 or COBRAProtein2348 or COBRAProtein1807 or COBRAProtein2338 or COBRAProtein3428 or COBRAProtein2876 or COBRAProtein1091 or COBRAProtein1962 or COBRAProtein2095 or COBRAProtein2487 or COBRAProtein1012 or COBRAProtein3453 or COBRAProtein2811 or COBRAProtein1687 or COBRAProtein1944 or COBRAProtein3263 or COBRAProtein2488 or COBRAProtein3262 or COBRAProtein3261 or COBRAProtein1271 or COBRAProtein3213

1051. endo-1,4-D-glucanase (EC-3.2.1.4)
   2 H2O + cellulose -> 2 a cellodextrin  (unknownCompartment1)
   Genes: COBRAProtein1524 or COBRAProtein2852 or COBRAProtein1992 or COBRAProtein2851 or COBRAProtein438 or COBRAProtein73 or COBRAProtein471 or COBRAProtein2107 or COBRAProtein96 or COBRAProtein961 or COBRAProtein87 or COBRAProtein1422 or COBRAProtein1773 or COBRAProtein2714 or COBRAProtein767 or COBRAProtein3304 or COBRAProtein610 or COBRAProtein3150 or COBRAProtein757 or COBRAProtein76 or COBRAProtein770 or COBRAProtein322 or COBRAProtein1736 or COBRAProtein2618 or COBRAProtein1117 or COBRAProtein962 or COBRAProtein2041 or COBRAProtein585 or COBRAProtein95 or COBRAProtein1163 or COBRAProtein1916 or COBRAProtein1677 or COBRAProtein1201 or COBRAProtein2679 or COBRAProtein1993 or COBRAProtein611

1052. a cellodextrin transfer reaction
   a cellodextrin (cellodextrins_c[c][L]) <-> a cellodextrin (cellodextrins_er[er][L])  (unknownCompartment1)

1053. CO2 transfer reaction
   CO2 (carbon_dioxide_c[c][L]) -> CO2 (carbon_dioxide_m[m][L])  (unknownCompartment1) Closed in the default model.

1054. GDP kinase (EC-2.7.4.6)
   ATP + GDP -> ADP + GTP  (unknownCompartment1)
   Genes: COBRAProtein2853 or COBRAProtein85 or COBRAProtein84 or COBRAProtein2619 or COBRAProtein690 or COBRAProtein759 or COBRAProtein2403 or COBRAProtein526

1055. beta-phosphoglucomutase (EC-5.4.2.6)
   beta-D-glucopyranose 1-phosphate <-> beta-D-glucose 6-phosphate  (unknownCompartment1)
   Genes: COBRAProtein3285 or COBRAProtein3388

1056. -phosphoglucomutase
   H + glucose-1,6-bisphosphate + a beta-phosphoglucomutase <-> beta-D-glucose 6-phosphate + a phosphorylated beta-phosphoglucomutase  (unknownCompartment1)
   Genes: COBRAProtein3285 or COBRAProtein3388

1057. -phosphoglucomutase
   a phosphorylated beta-phosphoglucomutase + beta-D-glucopyranose 1-phosphate <-> H + glucose-1,6-bisphosphate + a beta-phosphoglucomutase  (unknownCompartment1)
   Genes: COBRAProtein3285 or COBRAProtein3388

1058. ATP pyrophosphatase (EC-3.6.1.8)
   ATP + H2O -> H + AMP + diphosphate  (unknownCompartment1)
   Genes: COBRAProtein1347 or COBRAProtein184 or COBRAProtein3171 or COBRAProtein375 or COBRAProtein3193 or COBRAProtein1759 or COBRAProtein2016 or COBRAProtein2908 or COBRAProtein1262 or COBRAProtein2626 or COBRAProtein3169 or COBRAProtein788 or COBRAProtein1362 or COBRAProtein55

1059. carbonic anhydrase (EC-4.2.1.1)
   H + hydrogencarbonate <-> H2O + CO2  (unknownCompartment1)
   Genes: COBRAProtein312

1060. GTP:uridine 5'-phosphotransferase (EC-2.7.1.48)
   GTP + uridine -> H + GDP + UMP  (unknownCompartment1)
   Genes: COBRAProtein296 or COBRAProtein3022 or COBRAProtein3025 or COBRAProtein2325 or COBRAProtein414

1061. FAD diphosphatase (EC-3.6.1.18)
   H2O + FAD <-> 2 H + AMP + FMN  (unknownCompartment1)
   Genes: COBRAProtein2899 or COBRAProtein1400

1062. FMN adenylyltransferase (EC-2.7.7.2)
   H + ATP + FMN -> FAD + diphosphate  (unknownCompartment1)
   Genes: COBRAProtein1529 or COBRAProtein1095 or COBRAProtein248 or COBRAProtein1333

1063. malate dehydrogenase (EC-1.1.1.40)
   NADP + (S)-malate -> NADPH + CO2 + pyruvate  (unknownCompartment1)
   Genes: COBRAProtein3186 or COBRAProtein81 or COBRAProtein3148 or COBRAProtein671 or COBRAProtein1439 or COBRAProtein181 or COBRAProtein3366

1064. phosphoribulosylformimino-AICAR-phosphate transfer reaction
   phosphoribulosylformimino-AICAR-phosphate (phosphoribulosyl_formimino_aicar_p_m[m][L]) <-> phosphoribulosylformimino-AICAR-phosphate (phosphoribulosyl_formimino_aicar_p_p[p][L])  (unknownCompartment1)

1065. phosphate transfer reaction
   phosphate (pi_c[c][L]) <-> phosphate (pi_p[p][L])  (unknownCompartment1)

1066. Aconitate hydratase (EC-4.2.1.3)
   citrate <-> D-threo-isocitrate  (unknownCompartment1)
   Genes: COBRAProtein616 or COBRAProtein615 or COBRAProtein2707 or COBRAProtein1113 or COBRAProtein2854 or COBRAProtein1520

1067. D-threo-isocitrate transfer reaction
   D-threo-isocitrate (threo_ds_iso_citrate_c[c][L]) <-> D-threo-isocitrate (threo_ds_iso_citrate_x[x][L])  (unknownCompartment1)

1068. isocitrate dehydrogenase (NADP)
   NADP + D-threo-isocitrate <-> NADPH + H + oxalosuccinate  (unknownCompartment1)
   Genes: COBRAProtein873 or COBRAProtein311 or COBRAProtein2104 or COBRAProtein3436 or COBRAProtein1679 or COBRAProtein3380 or COBRAProtein3097

1069. D-threo-isocitrate transfer reaction
   D-threo-isocitrate (threo_ds_iso_citrate_c[c][L]) <-> D-threo-isocitrate (threo_ds_iso_citrate_g[g][L])  (unknownCompartment1)

1070. isocitrate dehydrogenase (NADP)
   NADP + D-threo-isocitrate <-> NADPH + H + oxalosuccinate  (unknownCompartment1)
   Genes: COBRAProtein873 or COBRAProtein311 or COBRAProtein2104 or COBRAProtein3436 or COBRAProtein1679 or COBRAProtein3380 or COBRAProtein3097

1071. isocitrate dehydrogenase (EC-1.1.1.42)
   NADP + D-threo-isocitrate -> NADPH + 2-oxoglutarate + CO2  (unknownCompartment1)
   Genes: COBRAProtein873 or COBRAProtein311 or COBRAProtein2104 or COBRAProtein3436 or COBRAProtein1679 or COBRAProtein3380 or COBRAProtein3097 Closed in the default model.

1072. 24-ethylidenelophenol 4alpha-methyl oxidase (EC-1.14.13)
   oxygen + H + NADH + 24-ethylidenelophenol -> H2O + NAD + 4alpha-hydroxymethyl-stigmasta-7,24(241)-dien-3beta-ol  (unknownCompartment1)
   Genes: COBRAProtein1824 or COBRAProtein215

1073. 4alpha-hydroxymethyl-stigmasta-7,24(241)-dien-3beta-ol-methyl oxidase (EC-1.14.13)
   oxygen + H + NADH + 4alpha-hydroxymethyl-stigmasta-7,24(241)-dien-3beta-ol -> 2 H2O + NAD + 4alpha-formyl-stigmasta-7,24(241)-dien-3beta-ol  (unknownCompartment1)
   Genes: COBRAProtein1824 or COBRAProtein215

1074. 4alpha-formyl-stigmasta-7,24(241)-dien-3beta-ol-methyl oxidase (EC-1.14.13)
   oxygen + NADH + 4alpha-formyl-stigmasta-7,24(241)-dien-3beta-ol -> H2O + NAD + 4alpha-carboxy-stigmasta-7,24(241)-dien-3beta-ol  (unknownCompartment1)
   Genes: COBRAProtein1824 or COBRAProtein215

1075. 4alpha-carboxy-stigmasta-7,24(241)-dien-3beta-ol transfer reaction
   4alpha-carboxy-stigmasta-7,24(241)-dien-3beta-ol (cpd_12914_c[c][L]) <-> 4alpha-carboxy-stigmasta-7,24(241)-dien-3beta-ol (cpd_12914_x[x][L])  (unknownCompartment1)

1076. 4alpha-carboxy-stigmasta-7,24(241)-dien-3beta-ol dehydrogenase/C4-decarboxylase (EC-1.1.1)
   NAD + 4alpha-carboxy-stigmasta-7,24(241)-dien-3beta-ol -> CO2 + NADH + avenastenone  (unknownCompartment1)
   Genes: COBRAProtein1420 or COBRAProtein424

1077. 1.1.1 -- With NAD() or NADP() as acceptor
   H + NADPH + avenastenone -> NADP + avenasterol  (unknownCompartment1)

1078. malate dehydrogenase (EC-1.1.1.37)
   NAD + (S)-malate -> H + NADH + oxaloacetate  (unknownCompartment1)
   Genes: COBRAProtein2241 or COBRAProtein3049 or COBRAProtein2624 or COBRAProtein530 or COBRAProtein387 or COBRAProtein2008 or COBRAProtein252 or COBRAProtein922 or COBRAProtein529 or COBRAProtein3050 or COBRAProtein337 or COBRAProtein1763 or COBRAProtein1352 or COBRAProtein1479 or COBRAProtein3102 or COBRAProtein3101 or COBRAProtein862 or COBRAProtein528 or COBRAProtein734 or COBRAProtein3448 or COBRAProtein1869

1079. 3-hydroxypropionyl-CoA dehydratase
   3-hydroxypropanoyl-CoA <-> H2O + acryloyl-CoA  (unknownCompartment1)

1080. 7-dehydrocholesterol reductase
   NADPH + H + 7-dehydrodesmosterol -> NADP + desmosterol  (unknownCompartment1)

1081. desmosterol transfer reaction
   desmosterol (desmosterol_cpd_c[c][L]) <-> desmosterol (desmosterol_cpd_er[er][L])  (unknownCompartment1)

1082. Δ24-sterol reductase
   H + NADPH + desmosterol -> NADP + cholesterol  (unknownCompartment1)

1083. ATPase (EC-3.6.4.6,EC-3.6.1.3,EC-3.6.1.15)
   H2O + ATP -> H + ADP + phosphate  (unknownCompartment1)
   Genes: COBRAProtein25 or COBRAProtein814 or COBRAProtein1109 or COBRAProtein984 or COBRAProtein2221 or COBRAProtein2765 or COBRAProtein2410 or COBRAProtein834 or COBRAProtein2683 or COBRAProtein752 or COBRAProtein2345 or COBRAProtein1101 or COBRAProtein2753 or COBRAProtein1963 or COBRAProtein2220 or COBRAProtein2337 or COBRAProtein2349 or COBRAProtein2195 or COBRAProtein2178 or COBRAProtein1601 or COBRAProtein78 or COBRAProtein1533 or COBRAProtein1001 or COBRAProtein2346 or COBRAProtein1523 or COBRAProtein3427 or COBRAProtein590 or COBRAProtein94 or COBRAProtein1358 or COBRAProtein2347 or COBRAProtein2348 or COBRAProtein1807 or COBRAProtein2338 or COBRAProtein3428 or COBRAProtein2876 or COBRAProtein1091 or COBRAProtein1962 or COBRAProtein2095 or COBRAProtein2487 or COBRAProtein1012 or COBRAProtein3453 or COBRAProtein2811 or COBRAProtein1687 or COBRAProtein1944 or COBRAProtein3263 or COBRAProtein2488 or COBRAProtein3262 or COBRAProtein3261 or COBRAProtein1271 or COBRAProtein3213

1084. NADH kinase (EC-2.7.1.86)
   ATP + NADH -> NADPH + H + ADP  (unknownCompartment1)
   Genes: COBRAProtein229 or COBRAProtein1840 or COBRAProtein3399 or COBRAProtein2249 or COBRAProtein3400

1085. diaminopimelate epimerase (EC-5.1.1.7)
   L,L-diaminopimelate -> meso-diaminopimelate  (unknownCompartment1)
   Genes: COBRAProtein2967 or COBRAProtein3462 or COBRAProtein1311

1086. diaminopimelate decarboxylase (EC-4.1.1.20)
   H + meso-diaminopimelate -> CO2 + L-lysine  (unknownCompartment1)
   Genes: COBRAProtein1911 or COBRAProtein955

1087. phytate transfer reaction
   phytate (mi_hexakisphosphate_c[c][L]) <-> phytate (mi_hexakisphosphate_g[g][L])  (unknownCompartment1)

1088. 2-(-methylthio)alkylmalate dehydratase
   2-(5-methylthio)pentylmalate -> H2O + 2-(2-methylthio)pentylmaleate  (unknownCompartment1)
   Genes: COBRAProtein1765 and COBRAProtein2004

1089. 2-(-methylthio)alkylmalate dehydratase
   H2O + 2-(2-methylthio)pentylmaleate <-> 3-(5-methylthio)pentylmalate  (unknownCompartment1)
   Genes: COBRAProtein1765 and COBRAProtein2004

1090. 5′-nucleotidase
   H2O + AMP -> phosphate + adenosine  (unknownCompartment1)
   Genes: COBRAProtein1614 or COBRAProtein188 or COBRAProtein2020 or COBRAProtein2743 or COBRAProtein3201 or COBRAProtein666 or COBRAProtein1791 or COBRAProtein1596 or COBRAProtein1958 or COBRAProtein2168 or COBRAProtein2021 or COBRAProtein637

1091. ATP pyrophosphatase (EC-3.6.1.8)
   H2O + ATP -> H + diphosphate + AMP  (unknownCompartment1)
   Genes: COBRAProtein1347 or COBRAProtein184 or COBRAProtein3171 or COBRAProtein375 or COBRAProtein3193 or COBRAProtein1759 or COBRAProtein2016 or COBRAProtein2908 or COBRAProtein1262 or COBRAProtein2626 or COBRAProtein3169 or COBRAProtein788 or COBRAProtein1362 or COBRAProtein55

1092. enolase (EC-4.2.1.11)
   2-phospho-D-glycerate <-> H2O + phosphoenolpyruvate  (unknownCompartment1)
   Genes: COBRAProtein2435 or COBRAProtein2376 or COBRAProtein217 or COBRAProtein2789 or COBRAProtein2856 or COBRAProtein1325 or COBRAProtein1827

1093. 3-phosphoshikimate-1-carboxyvinyltransferase (EC-2.5.1.19)
   phosphoenolpyruvate + shikimate 3-phosphate -> phosphate + 5-enolpyruvoyl-shikimate 3-phosphate  (unknownCompartment1)
   Genes: COBRAProtein533 or COBRAProtein2628

1094. chorismate synthase (EC-4.2.3.5)
   5-enolpyruvoyl-shikimate 3-phosphate -> phosphate + chorismate  (unknownCompartment1)
   Genes: COBRAProtein2143 or COBRAProtein1644

1095. chorismate mutase (EC-5.4.99.5)
   chorismate -> prephenate  (unknownCompartment1)
   Genes: COBRAProtein3465 or COBRAProtein3040 or COBRAProtein1690 or COBRAProtein2092 or COBRAProtein3118

1096. PEP transfer reaction
   phosphate (pi_c[c][L]) + phosphoenolpyruvate (phospho_enol_pyruvate_p[p][L]) <-> phosphate (pi_p[p][L]) + phosphoenolpyruvate (phospho_enol_pyruvate_c[c][L])  (unknownCompartment1)

1097. phosphoenolpyruvate carboxylase (EC-4.1.1.31)
   phosphoenolpyruvate + hydrogencarbonate -> phosphate + oxaloacetate  (unknownCompartment1)
   Genes: COBRAProtein2697 or COBRAProtein2063 or COBRAProtein2251 or COBRAProtein1712 or COBRAProtein343 or COBRAProtein602

1098. pyruvate kinase (EC-2.7.1.40)
   H + ADP + phosphoenolpyruvate -> ATP + pyruvate  (unknownCompartment1)
   Genes: COBRAProtein1874 or COBRAProtein1976 or COBRAProtein3265 or COBRAProtein2354 or COBRAProtein715 or COBRAProtein2497 or COBRAProtein3 or COBRAProtein1761 or COBRAProtein2159 or COBRAProtein827 or COBRAProtein2014 or COBRAProtein1183 or COBRAProtein255 or COBRAProtein137 or COBRAProtein2180 or COBRAProtein1623 or COBRAProtein1599 or COBRAProtein2333

1099. oleoyl-acyl-carrier-protein hydrolase
   H2O + a stearoyl-acp -> 2 H + a holo-acyl-carrier protein + stearate  (unknownCompartment1)

1100. long-chain-fatty-acid—CoA ligase
   CoA + ATP + stearate -> diphosphate + stearoyl-CoA + AMP  (unknownCompartment1)
   Genes: COBRAProtein1904 or COBRAProtein786 or COBRAProtein2024 or COBRAProtein758 or COBRAProtein1154 or COBRAProtein1706 or COBRAProtein574 or COBRAProtein482 or COBRAProtein2455 or COBRAProtein785 or COBRAProtein86 or COBRAProtein176 or COBRAProtein1505 or COBRAProtein1518 or COBRAProtein1110 or COBRAProtein648 or COBRAProtein2720 or COBRAProtein57 or COBRAProtein1517 or COBRAProtein2071 or COBRAProtein2721 or COBRAProtein3001

1101. stearoyl-CoA transfer reaction
   stearoyl-CoA (stearoyl_coa_c[c][L]) <-> stearoyl-CoA (stearoyl_coa_m[m][L])  (unknownCompartment1)

1102. stearoyl-CoA transfer reaction
   stearoyl-CoA (stearoyl_coa_c[c][L]) <-> stearoyl-CoA (stearoyl_coa_g[g][L])  (unknownCompartment1)

1103. very-long-chain 3-ketoacyl-CoA synthase
   3 H + 2 NADH + malonyl-CoA + stearoyl-CoA <-> H2O + CoA + CO2 + 2 NAD + icosanoyl-CoA  (unknownCompartment1)
   Genes: COBRAProtein2858 or COBRAProtein1184 or COBRAProtein451 or COBRAProtein553 or COBRAProtein1722 or COBRAProtein2057 or COBRAProtein2012 or COBRAProtein2656 or COBRAProtein3236 or COBRAProtein2013

1104. icosanoyl-CoA transfer reaction
   icosanoyl-CoA (cpd_9965_c[c][L]) <-> icosanoyl-CoA (cpd_9965_g[g][L])  (unknownCompartment1)

1105. stearoyl-CoA transfer reaction
   stearoyl-CoA (stearoyl_coa_c[c][L]) <-> stearoyl-CoA (stearoyl_coa_p[p][L])  (unknownCompartment1)

1106. stearoyl-CoA transfer reaction
   stearoyl-CoA (stearoyl_coa_p[p][L]) <-> stearoyl-CoA (stearoyl_coa_er[er][L])  (unknownCompartment1)

1107. very-long-chain 3-ketoacyl-CoA synthase
   3 H + stearoyl-CoA + malonyl-CoA + 2 NADH <-> H2O + icosanoyl-CoA + CO2 + CoA + 2 NAD  (unknownCompartment1)
   Genes: COBRAProtein2858 or COBRAProtein1184 or COBRAProtein451 or COBRAProtein553 or COBRAProtein1722 or COBRAProtein2057 or COBRAProtein2012 or COBRAProtein2656 or COBRAProtein3236 or COBRAProtein2013

1108. icosanoyl-CoA transfer reaction
   icosanoyl-CoA (cpd_9965_c[c][L]) <-> icosanoyl-CoA (cpd_9965_er[er][L])  (unknownCompartment1)

1109. very-long-chain 3-oxoacyl-CoA synthase
   H + stearoyl-CoA + malonyl-CoA -> CO2 + CoA + 3-oxoicosanoyl-CoA  (unknownCompartment1)

1110. 3-oxo-arachidoyl-CoA reductase (EC-1.1.1.330)
   H + NADPH + 3-oxoicosanoyl-CoA -> NADP + (3R)-3-hydroxy-arachidoyl-CoA  (unknownCompartment1)

1111. 3-hydroxy-arachidoyl-CoA dehydratase (EC-4.2.1.134)
   (3R)-3-hydroxy-arachidoyl-CoA -> H2O + trans-arachido-2-enoyl-CoA  (unknownCompartment1)
   Genes: COBRAProtein2594 or COBRAProtein431 or COBRAProtein1207 or COBRAProtein514 or COBRAProtein1344 or COBRAProtein2928 or COBRAProtein1485

1112. very-long-chain enoyl-CoA reductase
   H + NADPH + trans-arachido-2-enoyl-CoA -> icosanoyl-CoA + NADP  (unknownCompartment1)
   Genes: COBRAProtein2130 or COBRAProtein210 or COBRAProtein1655

1113. stearoyl-CoA thioesterase (EC-3.1.2.2)
   H2O + stearoyl-CoA -> CoA + H + stearate  (unknownCompartment1)
   Genes: COBRAProtein2990 or COBRAProtein541 or COBRAProtein2724 or COBRAProtein623 or COBRAProtein673 or COBRAProtein937 or COBRAProtein218 or COBRAProtein936 or COBRAProtein2647 or COBRAProtein1829

1114. very-long-chain 3-oxoacyl-CoA synthase
   H + malonyl-CoA + stearoyl-CoA -> CO2 + CoA + 3-oxoicosanoyl-CoA  (unknownCompartment1)